AGORA2 Rhodococcus erythropolis SK121: Alanine and aspartate metabolism
Organism: Rhodococcus erythropolis SK121
8 reactions and 14 genes.

- L-alanine + H2O + NAD+ => H+ + NADH + Ammonium + Pyruvate in the cytosol. L-alanine dehydrogenase (EC 1.4.1.1), encoded by 596309.3.1672.peg or 596309.3.5676.peg.
- L-alanine <=> D-alanine in the cytosol. Alanine Racemase (EC 5.1.1.1), encoded by 596309.3.1285.peg. Rhea 20252; KEGG R00401; MetaNetX MNXR95693.
- 2 D-alanine + ATP => ADP + D-Alanyl-D-alanine + H+ + phosphate in the cytosol. D-alanine--D-alanine ligase (EC 6.3.2.4), no gene assigned. MetaNetX MNXR614.
- D-alanine + FAD + H2O => FADH2 + Ammonium + Pyruvate in the cytosol. D-Amino acid dehydrogenase (EC 1.4.99.1), encoded by RHOER0001_RS08560 or RHOER0001_RS29215. MetaNetX MNXR82105.
- L-aspartate + ATP + L-citrulline => AMP + N(omega)-(L-Arginino)succinate + H+ + Diphosphate in the cytosol. Argininosuccinate Synthase (EC 6.3.4.5), encoded by 596309.3.4263_23.peg. Rhea 10935; KEGG R01954; MetaNetX MNXR95949.
- N(omega)-(L-Arginino)succinate <=> L-arginine + Fumarate in the cytosol. Argininosuccinate Lyase (EC 4.3.2.1), encoded by 596309.3.4264_26.peg or 596309.3.5829_25.peg. Rhea 24023; KEGG R01086; MetaNetX MNXR95948.
- L-aspartate + ATP + L-glutamine + H2O => AMP + L-asparagine + L-glutamate + H+ + Diphosphate in the cytosol. Asparagine Synthase (Glutamine-Hydrolysing) (EC 6.3.5.4), encoded by 596309.3.2071_11.peg. Rhea 12231; KEGG R00578; MetaNetX MNXR96059.
- 2-Oxoglutarate + L-aspartate <=> L-glutamate + Oxaloacetate in the cytosol. Aspartate Transaminase (EC 2.6.1.1), encoded by 596309.3.1114.peg or 596309.3.1391.peg or 596309.3.4489.peg or 596309.3.5854.peg or 596309.3.5856.peg. Rhea 21827; KEGG R00355; MetaNetX MNXR96079.